Fructose and mannose metabolism in Enterococcus faecium EnGen0316
Subsystem of AGORA2 Enterococcus faecium EnGen0316, a genome-scale metabolic model of Enterococcus faecium EnGen0316, version 2.01. It holds 19 reactions and 36 genes.

- ATP + Erythritol <-> ADP + D-Erythritol 4-phosphate in the cytosol. ATP:erythritol 4-phosphotransferase, encoded by WP_002294668.1 or UKG_RS05775.
- ATP + L-fucose -> ADP + L-Fucose 1-phosphate + H+ in the cytosol. Fucokinase (EC 2.7.1.52), encoded by pfkB or UKG_RS15505 or UKG_RS05325 or WP_002331209.1.
- D-Mannitol 1-phosphate + NAD+ <-> D-Fructose 6-phosphate + H+ + NADH in the cytosol. mannitol-1-phosphate 5-dehydrogenase (EC 1.1.1.17), encoded by (UKG_RS12490 or E6A31_RS10555) or (E6A31_RS10555 or UKG_RS12490).
- ADP + D-Fructose 6-phosphate <-> AMP + D-Fructose 1,6-bisphosphate + H+ in the cytosol. ADP:D-fructose-6-phosphate 1-phosphotransferase, encoded by rbsK or UKG_RS06095.
- D-Fructose 6-phosphate + ITP(3-) <-> D-Fructose 1,6-bisphosphate + H+ + IDP(3-) in the cytosol. ITP:D-fructose-6-phosphate 1-phosphotransferase, encoded by UKG_RS06895 or UKG_RS06155 or E6A31_RS02690 or UKG_RS05045.
- D-Mannose 6-phosphate <-> D-Fructose 6-phosphate in the cytosol. Mannose-6-Phosphate Isomerase (EC 5.3.1.8), encoded by UKG_RS12450 or manA.
- NAD+ + D-Sorbitol 6-phosphate <-> D-Fructose 6-phosphate + H+ + NADH in the cytosol. sorbitol-6-phosphate dehydrogenase (EC 1.1.1.140), encoded by (UKG_RS15855 or E6A31_RS07170) or (UKG_RS15855 or E6A31_RS07170).
- D-Fructose 6-phosphate + UTP -> D-Fructose 1,6-bisphosphate + H+ + UDP in the cytosol. UTP:D-Fructose-6-Phosphate 1-Phosphotransferase, encoded by UKG_RS06895 or UKG_RS06155 or E6A31_RS02690 or UKG_RS05045.
- H2O + mannotriose (beta-1,4) <-> D-Galactose + Melibiose in the cytosol. Alpha-galactosidase (EC 3.2.1.22), encoded by E6A31_RS07485 or UKG_RS15570.
- D-Mannitol + NAD+ <-> H+ + D-Mannose + NADH in the cytosol. mannitol:NAD+ 1-oxidoreductase, encoded by E6A31_RS12025 or E6A31_RS06790.
- ATP + D-Mannose -> ADP + H+ + D-Mannose 6-phosphate in the cytosol. Hexokinase (D-Mannose:ATP) (EC 2.7.1.1, 2.7.1.7), no gene assigned.
- D-Mannose 1-phosphate <-> D-Mannose 6-phosphate in the cytosol. Phosphomannomutase (EC 5.4.2.8), encoded by UKG_RS06375 or WP_002286827.1.
- H2O + NAD+ + Salicylaldehyde <-> 2 H+ + NADH + Salicylic acid, o-Hydroxybenzoic acid in the cytosol. salicylaldehyde:NAD+ oxidoreductase, encoded by E6A31_RS02070 or UKG_RS06235.
- D-glucose <-> D-Fructose in the cytosol. xylose isomerase (EC 5.3.1.5), encoded by UKG_RS14895 or E6A31_RS08105.
- ATP + D-Fructose -> ADP + D-Fructose 6-phosphate + H+ in the cytosol. Hexokinase (D-Fructose:ATP) (EC 2.7.1.1, 2.7.1.4), no gene assigned.
- ATP + D-Fructose -> ADP + D-Fructose 1-phosphate + H+ in the cytosol. Ketohexokinase (EC 2.7.1.3), encoded by UKG_RS04140.
- D-Fructose 1-phosphate <-> Dihydroxyacetone phosphate + D-Glyceraldehyde in the cytosol. D-Fructose 1-Phosphate D-Glyceraldehyde-3-Phosphate-Lyase (EC 4.1.2.13), encoded by UKG_RS07325 or UKG_RS05680.
- ATP + D-Glyceraldehyde -> ADP + Glyceraldehyde 3-phosphate + H+ in the cytosol. Triokinase (EC 2.7.1.28), encoded by E6A31_RS13310 or UKG_RS06995 or WP_002348781.1 or UKG_RS10190 or UKG_RS15670.
- D-Tagatose 6-phosphate + UTP <-> H+ + D-Tagatose 1,6-biphosphate + UDP in the cytosol. UTP:D-Tagatose 6-phosphate 1-phosphotransferase, encoded by UKG_RS06895 or UKG_RS06155 or UKG_RS05045 or E6A31_RS02690.